EMBL GEMs Anaeroglobus geminatus F0357: Reactions with no subsystem
Organism: Anaeroglobus geminatus F0357
14 reactions and 9 genes.

1. Alcohol dehydrogenase (propanol) (ALCD3), EC 1.1.1.202
   NAD+ + 1-Propanol <=> H+ + NADH + Propanal  (cytosol)

2. Cysteine lyase (nadph) (CYSLY3)
   L-Cysteine + H+ + NADPH => L-Alanine + Hydrogen sulfide + NADP+  (cytosol)
   Genes: WP_006790749.1

3. Biomass reaction (Growth)
   0.000215957 10-Formyltetrahydrofolate + 0.497466 L-Alanine + 0.000215957 S-Adenosyl-L-methionine + 0.286451 L-Arginine + 0.233442 L-Asparagine + 0.233442 L-Aspartate + 52.4155 ATP + 0.00504062 Calcium + 0.00504062 Chloride + 0.000557809 CoA + 9.68419e-05 Co2+ + 0.129292 CTP + 0.000686609 Cu2+ + 0.0886878 L-Cysteine + 0.0253397 DATP + 0.0261638 DCTP + 0.0261638 DGTP + 0.0253397 DTTP + 0.000215957 FAD + 0.00650293 Fe2+ + 0.00756142 Fe3+ + 0.254849 L-Glutamine + 0.254849 L-Glutamate + 0.59329 Glycine + 0.208303 GTP + 47.0666 H2O + 0.0917461 L-Histidine + 0.281354 L-Isoleucine + 0.189029 Potassium + 0.436303 L-Leucine + 0.332324 L-Lysine + 0.148832 L-Methionine + 0.00840103 Magnesium + 0.000215957 5,10-Methylenetetrahydrofolate + 0.000669178 Mn2+ + 9.68419e-05 Menaquinol 8 + 0.00177318 NAD+ + 0.000432883 NADP+ + 0.179414 L-Phenylalanine + 0.214074 L-Proline + 0.000215957 Pyridoxal 5'-phosphate + 0.000215957 Riboflavin + 0.208977 L-Serine + 0.004201 Sulfate + 0.000215957 5,6,7,8-Tetrahydrofolate + 0.000215957 Thiamine diphosphate + 0.245675 L-Threonine + 0.0550478 L-Tryptophan + 0.133541 L-Tyrosine + 0.0968419 Undecaprenyl-diphospho-N-acetylmuramoyl-(N-acetylglucosamine)-L-ala-D-glu-meso-2,6-diaminopimeloyl-D-ala-D-ala + 0.139553 UTP + 0.409798 L-Valine + 0.000330231 Zinc => 52.2462 ADP + 52.2462 H+ + 52.242 Phosphate + 0.749462 Diphosphate  (cytosol)

4. LL-diaminopimelate aminotransferase (DAPNH4T), EC 2.6.1.83
   LL-2,6-Diaminoheptanedioate + 2-Oxoglutarate => L-Glutamate + H+ + H2O + 2,3,4,5-Tetrahydrodipicolinate  (cytosol)
   Genes: WP_006789156.1

5. 3 hydroxyacyl CoA dehydratase  3 hydroxydodecanoyl CoA (ECOAH5_2)
   (S)-3-Hydroxydodecanoyl-CoA <=> H2O + Trans Dodec 2 enoyl CoA  (cytosol)

6. Glutathione peroxidase (GTHPe_1)
   Oxidized glutathione + 2 H2O <=> 2 Reduced glutathione + Hydrogen peroxide  (extracellular space)
   Genes: WP_006791123.1

7. 3 hydroxyacyl CoA dehydrogenase  acetoacetyl CoA (HACD1_2)
   Acetoacetyl-CoA + H+ + NADH <=> NAD+ + S 3 Hydroxybutyryl CoA  (cytosol)
   Genes: WP_040347294.1

8. 3 hydroxyacyl CoA dehydratase  3 hydroxybutanoyl CoA (ECOAH1_2)
   S 3 Hydroxybutyryl CoA <=> Crotonoyl-CoA + H2O  (cytosol)

9. IMP cyclohydrolase (ICH), EC 3.5.4.10
   5-Formamido-1-(5-phospho-D-ribosyl)imidazole-4-carboxamide => H2O + IMP  (cytosol)
   Genes: WP_006789466.1

10. Nicotinate phosphoribosyltransferase (NCTPPRT)
   Nicotinate D-ribonucleotide + Diphosphate <=> H+ + Nicotinate + 5-Phospho-alpha-D-ribose 1-diphosphate  (cytosol)
   Genes: WP_040347369.1

11. Phosphoglycerate kinase (PGK_1)
   3-Phospho-D-glyceroyl phosphate + ADP <=> 3-Phospho-D-glycerate + ATP  (cytosol)
   Genes: WP_006790801.1

12. Phosphoglycerate mutase (PGM_1), EC 5.4.2.12
   3-Phospho-D-glycerate <=> D-Glycerate 2-phosphate  (cytosol)
   Genes: WP_006790794.1

13. Pyruvate synthase (POR_2)
   CoA + Pyruvate + Ferredoxin (oxidized form 4:2) <=> Acetyl-CoA + CO2 + H+ + Ferredoxin (reduced form 4:2)  (cytosol)
   Genes: WP_006790581.1

14. Hydroxymethylglutaryl CoA synthase (ir) (HMGCOASi), EC 2.3.3.10
   Acetoacetyl-CoA + Acetyl-CoA + H2O => CoA + H+ + Hydroxymethylglutaryl CoA  (cytosol)

Genes: WP_006790749.1, WP_006789156.1, WP_006791123.1, WP_040347294.1, WP_006789466.1, WP_040347369.1, WP_006790801.1, WP_006790794.1, WP_006790581.1